One subsystem of RECON4_modified (SysBioChalmers/EnzymeConstrained_humanModels), a genome-scale metabolic model of an organism or community that the file does not name: 20 reactions and 15 genes.

reaction | equation | compartment | EC | gene rule | PMID
Very-Long-Chain 3-Oxoacyl Coenzyme A Synthase | malonyl-CoA + palmitoyl-CoA → 3-oxooctadecanoyl-CoA + CO2 + CoA | cytosol | 2.3.1.199 | ELOVL5 or ELOVL1 or ELOVL4 or ELOVL3 or ELOVL7 or ELOVL6 or ELOVL2 | -
HMR_2191 | 3-oxooctadecanoyl-CoA + H+ + NADPH → 3-hydroxyoctadecanoyl-CoA + NADP+ | cytosol | 1.1.1.330 | HSD17B12 | -
Very-Long-Chain (3R)-3-Hydroxyacyl Coenzyme A Dehydratase | 3-hydroxyoctadecanoyl-CoA → (2E)-octadecenoyl-CoA + H2O | cytosol | 4.2.1.134 | HACD3 or HIGD2A or HACD1 or HACD4 or HACD2 | -
HMR_2194 | (2E)-octadecenoyl-CoA + H+ + NADPH → NADP+ + stearoyl-CoA | cytosol | 1.3.1.93 | TECR or TECRL | -
HMR_2201 | malonyl-CoA + stearoyl-CoA → 3-oxoeicosanoyl-CoA + CO2 + CoA | cytosol | 2.3.1.199 | ELOVL5 or ELOVL1 or ELOVL4 or ELOVL3 or ELOVL7 or ELOVL6 or ELOVL2 | -
HMR_2202 | 3-oxoeicosanoyl-CoA + H+ + NADPH → 3-hydroxyeicosanoyl-CoA + NADP+ | cytosol | 1.1.1.330 | HSD17B12 | -
HMR_2203 | 3-hydroxyeicosanoyl-CoA → (2E)-eicosenoyl-CoA + H2O | cytosol | 4.2.1.134 | HACD3 or HIGD2A or HACD1 or HACD4 or HACD2 | -
HMR_2204 | (2E)-eicosenoyl-CoA + H+ + NADPH → eicosanoyl-CoA + NADP+ | cytosol | 1.3.1.93 | TECR or TECRL | -
HMR_2205 | eicosanoyl-CoA + malonyl-CoA → 3-oxodocosanoyl-CoA + CO2 + CoA | cytosol | 2.3.1.199 | ELOVL5 or ELOVL1 or ELOVL4 or ELOVL3 or ELOVL7 or ELOVL6 or ELOVL2 | -
HMR_2208 | 3-oxodocosanoyl-CoA + H+ + NADPH → 3-hydroxydocosanoyl-CoA + NADP+ | cytosol | 1.1.1.330 | HSD17B12 | -
HMR_2209 | 3-hydroxydocosanoyl-CoA → (2E)-docosenoyl-CoA + H2O | cytosol | 4.2.1.134 | HACD3 or HIGD2A or HACD1 or HACD4 or HACD2 | -
Very-Long-Chain Enoyl Coenzyme A Reductase | (2E)-docosenoyl-CoA + H+ + NADPH → docosanoyl-CoA + NADP+ | cytosol | 1.3.1.93 | TECR or TECRL | -
Very-Long-Chain 3-Oxoacyl Coenzyme A Synthase | docosanoyl-CoA + malonyl-CoA → 3-oxotetracosanoyl-CoA + CO2 + CoA | cytosol | 2.3.1.199 | ELOVL5 or ELOVL1 or ELOVL4 or ELOVL3 or ELOVL7 or ELOVL6 or ELOVL2 | -
HMR_2212 | 3-oxotetracosanoyl-CoA + H+ + NADPH → 3-hydroxytetracosanoyl-CoA + NADP+ | cytosol | 1.1.1.330 | HSD17B12 | -
HMR_2213 | 3-hydroxytetracosanoyl-CoA → (2E)-tetracosenoyl-CoA + H2O | cytosol | 4.2.1.134 | HACD3 or HIGD2A or HACD1 or HACD4 or HACD2 | -
HMR_2214 | (2E)-tetracosenoyl-CoA + H+ + NADPH → NADP+ + tetracosanoyl-CoA | cytosol | 1.3.1.93 | TECR or TECRL | -
Very-Long-Chain 3-Oxoacyl Coenzyme A Synthase | malonyl-CoA + tetracosanoyl-CoA → 3-oxohexacosanoyl-CoA + CO2 + CoA | cytosol | 2.3.1.199 | ELOVL5 or ELOVL1 or ELOVL4 or ELOVL3 or ELOVL7 or ELOVL6 or ELOVL2 | -
Very-Long-Chain 3-Oxoacyl Coenzyme A Reductase | 3-oxohexacosanoyl-CoA + H+ + NADPH → 3-hydroxyhexacosanoyl-CoA + NADP+ | cytosol | 1.1.1.330 | HSD17B12 | -
Very-Long-Chain (3R)-3-Hydroxyacyl Coenzyme A Dehydratase | 3-hydroxyhexacosanoyl-CoA → (2E)-hexacosenoyl-CoA + H2O | cytosol | 4.2.1.134 | HACD3 or HIGD2A or HACD1 or HACD4 or HACD2 | -
Very-Long-Chain Enoyl Coenzyme A Reductase | (2E)-hexacosenoyl-CoA + H+ + NADPH → hexacosanoyl-CoA + NADP+ | cytosol | 1.3.1.93 | TECR or TECRL | -

Genes: ELOVL5, ELOVL1, ELOVL4, ELOVL3, ELOVL7, ELOVL6, ELOVL2, HSD17B12, HACD3, HIGD2A, HACD1, HACD4, HACD2, TECR, TECRL

Subsystem: Fatty acid elongation (even-chain)